GCF_964248465.1 (pascalaldo/bigg_models_data): Transport, ABC system
Organism: an organism or community that the file does not name
8 reactions and 3 genes.
The model file names no subsystems; reactions are grouped by the subsystem or pathway that their identifiers have in BiGG, VMH, KEGG or MetaCyc, so a group may be only a fragment of its pathway.

1. L Alaninylglutamate  LalaLglu  transport via ABC system  periplasm
   L-alanine-L-glutamate [periplasm] + ATP [cytosol] + H2O [cytosol] → L-alanine-L-glutamate [cytosol] + ADP [cytosol] + H+ [cytosol] + Phosphate [cytosol]
   Genes: CLOINNGCF_964248465_06110 or (CLOINNGCF_964248465_06110 and CLOINNGCF_964248465_06115)

2. Beta alanyl L alanine transport via ABC system  periplasm
   ATP [cytosol] + Beta alanylL alanine [periplasm] + H2O [cytosol] → ADP [cytosol] + Beta alanylL alanine [cytosol] + H+ [cytosol] + Phosphate [cytosol]
   Genes: CLOINNGCF_964248465_06110 or (CLOINNGCF_964248465_06110 and CLOINNGCF_964248465_06115)

3. Beta alanyl beta alanine transport via ABC system  periplasm
   ATP [cytosol] + Beta alanyl beta alanine [periplasm] + H2O [cytosol] → ADP [cytosol] + Beta alanyl beta alanine [cytosol] + H+ [cytosol] + Phosphate [cytosol]
   Genes: CLOINNGCF_964248465_06110 or (CLOINNGCF_964248465_06110 and CLOINNGCF_964248465_06115)

4. Beta alanyl L glycine transport via ABC system  periplasm
   ATP [cytosol] + Beta alanylL glycine [periplasm] + H2O [cytosol] → ADP [cytosol] + Beta alanylL glycine [cytosol] + H+ [cytosol] + Phosphate [cytosol]
   Genes: CLOINNGCF_964248465_06110 or (CLOINNGCF_964248465_06110 and CLOINNGCF_964248465_06115)

5. Beta alanyl L leucine transport via ABC system  periplasm
   ATP [cytosol] + Beta alanylL leucine [periplasm] + H2O [cytosol] → ADP [cytosol] + Beta alanylL leucine [cytosol] + H+ [cytosol] + Phosphate [cytosol]
   Genes: CLOINNGCF_964248465_06110 or (CLOINNGCF_964248465_06110 and CLOINNGCF_964248465_06115)

6. Beta alanyl L alanine transport via ABC system  periplasm
   ATP [cytosol] + Beta Alaninamide [periplasm] + H2O [cytosol] → ADP [cytosol] + Beta Alaninamide [cytosol] + H+ [cytosol] + Phosphate [cytosol]
   Genes: CLOINNGCF_964248465_06110 or (CLOINNGCF_964248465_06110 and CLOINNGCF_964248465_06115)

7. Carnosine transport via ABC system  periplasm
   ATP [cytosol] + L-Carnosine [periplasm] + H2O [cytosol] → ADP [cytosol] + L-Carnosine [cytosol] + H+ [cytosol] + Phosphate [cytosol]
   Genes: CLOINNGCF_964248465_06110 or (CLOINNGCF_964248465_06110 and CLOINNGCF_964248465_06115)

8. Urea transport via ABC system (periplasm)
   ATP [cytosol] + H2O [cytosol] + Urea [periplasm] → ADP [cytosol] + H+ [cytosol] + Phosphate [cytosol] + Urea [cytosol]
   Genes: CLOINNGCF_964248465_10565
   Rhea 32803, 32804; MetaNetX MNXR105155

Genes: CLOINNGCF_964248465_06110, CLOINNGCF_964248465_06115, CLOINNGCF_964248465_10565